gapfilled_cpd00003_c0 (C-CoMP-STC/GEM-mit1002): Sulfur metabolism
Organism: an organism or community that the file does not name
3 reactions and 7 genes.
The model file names no subsystems; reactions are grouped by the subsystem or pathway that their identifiers have in BiGG, VMH, KEGG or MetaCyc, so a group may be only a fragment of its pathway.

reaction | equation | compartment | EC | gene rule | PMID
rxn01416_c0: thiosulfate:cyanide sulfurtranserase | HCN + H2S2O3 ⇌ H+ + Sulfite + Thiocyanate | cytosol | 2.8.1.1 | 61 | -
rxn00623_c0: hydrogen-sulfide:NADP+ oxidoreductase | 3 H2O + 3 NADP + H2S ⇌ 3 NADPH + 3 H+ + Sulfite | cytosol | 1.8.1.2, 1.8.2.2 | 3267 and 3266 | -
rxn05239_c0: adenosine 3',5'-bisphosphate,sulfite:oxidized-thioredoxin oxidoreductase (3'-phosphoadenosine-5'-phosphosulfate -forming) | 3-phosphoadenylylsulfate + trdrd → Adenosine 3-5-bisphosphate + H+ + Sulfite + trdox | cytosol | 1.8.4.8 | 3265 or 2127 or 500 or 1266 | -

Genes: 61, 3265, 2127, 500, 1266, 3267, 3266